Cardiolipin Biosynthesis CL(20:4(5Z,8Z,11Z,14Z)/18:4(6Z,9Z,12Z,15Z)/20:5(5Z,8Z,11Z,14Z,17Z)/22:6(4Z,7Z,10Z,13Z,16Z,19Z)) (SMP0707714)

Organism: Rattus norvegicus
Category: Metabolite Pathway / Metabolic

Description
Cardiolipin (CL) is an important component of the inner mitochondrial membrane where it constitutes about 20% of the total lipid composition. It is essential for the optimal function of numerous enzymes that are involved in mitochondrial energy metabolism (Wikipedia). Cardiolipin biosynthesis occurs mainly in the mitochondria, but there also exists an alternative synthesis route for CDP-diacylglycerol that takes place in the endoplasmic reticulum. This second route may supplement this pathway. All membrane-localized enzymes are coloured dark green in the image. First, dihydroxyacetone phosphate (or glycerone phosphate) from glycolysis is used by the cytosolic enzyme glycerol-3-phosphate dehydrogenase [NAD(+)] to synthesize sn-glycerol 3-phosphate. Second, the mitochondrial outer membrane enzyme glycerol-3-phosphate acyltransferase esterifies an acyl-group to the sn-1 position of sn-glycerol 3-phosphate to form 1-acyl-sn-glycerol 3-phosphate (lysophosphatidic acid or LPA). Third, the enzyme 1-acyl-sn-glycerol-3-phosphate acyltransferase converts LPA into phosphatidic acid (PA or 1,2-diacyl-sn-glycerol 3-phosphate) by esterifying an acyl-group to the sn-2 position of the glycerol backbone. PA is then transferred to the inner mitochondrial membrane to continue cardiolipin synthesis. Fourth, magnesium-dependent phosphatidate cytidylyltransferase catalyzes the conversion of PA into CDP-diacylglycerol. Fifth, CDP-diacylglycerol--glycerol-3-phosphate 3-phosphatidyltransferase synthesizes phosphatidylglycerophosphate (PGP). Sixth, phosphatidylglycerophosphatase and protein-tyrosine phosphatase dephosphorylates PGP to form phosphatidylglycerol (PG). Last, cardiolipin synthase catalyzes the synthesis of cardiolipin by transferring a phosphatidyl group from a second CDP-diacylglycerol to PG. It requires a divalent metal cation cofactor.

References
PMID 15057822, PMID 22673903, PMID 15489334, PMID 15632090